Citric acid cycle in Vibrio parahaemolyticus FORC 008
Subsystem of AGORA2 Vibrio parahaemolyticus FORC 008, a genome-scale metabolic model of Vibrio parahaemolyticus FORC 008, version 2.01. It holds 22 reactions and 19 genes.

1. succinate dehyrdogenase (SUCD4), EC 1.3.99.1
   FADH2 + Ubiquinone-8 <-> FAD + Ubiquinol-8  (cytosol)
   Genes: ((Vibrio_parahaemolyticus_FORC_008__.RAST.CDS.190 or Vibrio_parahaemolyticus_FORC_008__.RAST.CDS.2204) and (Vibrio_parahaemolyticus_FORC_008__.RAST.CDS.2205 or Vibrio_parahaemolyticus_FORC_008__.RAST.CDS.191)) or Vibrio_parahaemolyticus_FORC_008__.RAST.CDS.2207 or Vibrio_parahaemolyticus_FORC_008__.RAST.CDS.2206
   MetaNetX MNXR84240

2. 3-Carboxy-1-hydroxypropyl-ThPP:lipoamide (3CARLPDH), EC 1.2.4.2
   3-Carboxy-1-hydroxypropyl-ThPP + lipoamide <-> S-Succinyldihydrolipoamide + Thiamine diphosphate  (cytosol)
   Genes: Vibrio_parahaemolyticus_FORC_008__.RAST.CDS.2203
   MetaNetX MNXR79613

3. 2-oxoglutarate dehydrogenase (r0163c), EC 1.2.4.2
   2-Oxoglutarate + H+ + Thiamine diphosphate -> 3-Carboxy-1-hydroxypropyl-ThPP + CO2  (cytosol)
   Genes: Vibrio_parahaemolyticus_FORC_008__.RAST.CDS.2203
   MetaNetX MNXR70375

4. aconitase (half-reaction A, Citrate hydro-lyase) (ACONTa), EC 4.2.1.3
   Citrate <-> cis-Aconitate + H2O  (cytosol)
   Genes: Vibrio_parahaemolyticus_FORC_008__.RAST.CDS.528 or (Vibrio_parahaemolyticus_FORC_008__.RAST.CDS.528 and unknown gene)
   MetaNetX MNXR443

5. aconitase (half-reaction B, Isocitrate hydro-lyase) (ACONTb), EC 4.2.1.3
   cis-Aconitate + H2O <-> Isocitrate  (cytosol)
   Genes: Vibrio_parahaemolyticus_FORC_008__.RAST.CDS.528 or (Vibrio_parahaemolyticus_FORC_008__.RAST.CDS.528 and unknown gene)
   MetaNetX MNXR30609

6. isocitrate dehydrogenase NAD irreversible (ICDHxi)
   Isocitrate + NAD+ -> 2-Oxoglutarate + CO2 + NADH  (cytosol)

7. Isocitrate Dehydrogenase (NADP) (ICDHy), EC 1.1.1.42
   Isocitrate + NADP+ -> 2-Oxoglutarate + CO2 + NADPH  (cytosol)

8. Isocitrate lyase (ICL), EC 4.1.3.1
   Isocitrate -> glyoxylate + Succinate  (cytosol)
   Genes: Vibrio_parahaemolyticus_FORC_008__.RAST.CDS.2470
   MetaNetX MNXR31733

9. succinate dehydrogenase (SUCD1), EC 1.3.5.2
   FAD + Succinate <-> FADH2 + Fumarate  (cytosol)
   Genes: Vibrio_parahaemolyticus_FORC_008__.RAST.CDS.2207 or Vibrio_parahaemolyticus_FORC_008__.RAST.CDS.2206 or (unknown gene and (Vibrio_parahaemolyticus_FORC_008__.RAST.CDS.191 or Vibrio_parahaemolyticus_FORC_008__.RAST.CDS.2205) and (Vibrio_parahaemolyticus_FORC_008__.RAST.CDS.190 or Vibrio_parahaemolyticus_FORC_008__.RAST.CDS.2204)) or Vibrio_parahaemolyticus_FORC_008__.RAST.CDS.188 or Vibrio_parahaemolyticus_FORC_008__.RAST.CDS.189
   MetaNetX MNXR82874

10. fumarate reductase (FRD2), EC 1.3.99.1
   Fumarate + Menaquinol 8 -> Menaquinone 8 + Succinate  (cytosol)
   Genes: (Vibrio_parahaemolyticus_FORC_008__.RAST.CDS.191 or Vibrio_parahaemolyticus_FORC_008__.RAST.CDS.2205) or unknown genes and Vibrio_parahaemolyticus_FORC_008__.RAST.CDS.189 and Vibrio_parahaemolyticus_FORC_008__.RAST.CDS.2206 and Vibrio_parahaemolyticus_FORC_008__.RAST.CDS.2207 and Vibrio_parahaemolyticus_FORC_008__.RAST.CDS.188) or ((Vibrio_parahaemolyticus_FORC_008__.RAST.CDS.2205 or Vibrio_parahaemolyticus_FORC_008__.RAST.CDS.191) and (Vibrio_parahaemolyticus_FORC_008__.RAST.CDS.190 or Vibrio_parahaemolyticus_FORC_008__.RAST.CDS.2204))
   MetaNetX MNXR26704

11. succinate dehydrogenase (irreversible) (SUCDi), EC 1.3.5.2
   Ubiquinone-8 + Succinate -> Fumarate + Ubiquinol-8  (cytosol)
   Genes: (Vibrio_parahaemolyticus_FORC_008__.RAST.CDS.2205 or Vibrio_parahaemolyticus_FORC_008__.RAST.CDS.191) or unknown genes and Vibrio_parahaemolyticus_FORC_008__.RAST.CDS.2206 and Vibrio_parahaemolyticus_FORC_008__.RAST.CDS.189 and Vibrio_parahaemolyticus_FORC_008__.RAST.CDS.2207 and Vibrio_parahaemolyticus_FORC_008__.RAST.CDS.188) or ((Vibrio_parahaemolyticus_FORC_008__.RAST.CDS.2204 or Vibrio_parahaemolyticus_FORC_008__.RAST.CDS.190) and (Vibrio_parahaemolyticus_FORC_008__.RAST.CDS.191 or Vibrio_parahaemolyticus_FORC_008__.RAST.CDS.2205))
   MetaNetX MNXR69008

12. fumarate reductase (FRD3), EC 1.3.99.1
   2-Demethylmenaquinol 8 + Fumarate -> 2-Demethylmenaquinone 8 + Succinate  (cytosol)
   Genes: (Vibrio_parahaemolyticus_FORC_008__.RAST.CDS.191 or Vibrio_parahaemolyticus_FORC_008__.RAST.CDS.2205) or unknown genes and Vibrio_parahaemolyticus_FORC_008__.RAST.CDS.2206 and Vibrio_parahaemolyticus_FORC_008__.RAST.CDS.189 and Vibrio_parahaemolyticus_FORC_008__.RAST.CDS.2207 and Vibrio_parahaemolyticus_FORC_008__.RAST.CDS.188) or ((Vibrio_parahaemolyticus_FORC_008__.RAST.CDS.191 or Vibrio_parahaemolyticus_FORC_008__.RAST.CDS.2205) and (Vibrio_parahaemolyticus_FORC_008__.RAST.CDS.190 or Vibrio_parahaemolyticus_FORC_008__.RAST.CDS.2204))
   MetaNetX MNXR69006

13. succinyl-CoA synthetase (ADP-forming) (SUCOAS), EC 6.2.1.5
   ATP + CoA + Succinate <-> ADP + phosphate + Succinyl-CoA  (cytosol)
   Genes: Vibrio_parahaemolyticus_FORC_008__.RAST.CDS.2200 and Vibrio_parahaemolyticus_FORC_008__.RAST.CDS.2201
   MetaNetX MNXR4958

14. succinyl-CoA:enzyme N6-(dihydrolipoyl)lysine S-succinyltransferase, irreversible (r0556ci)
   dihydrolipoamide + Succinyl-CoA -> S-Succinyldihydrolipoamide + CoA  (cytosol)
   Genes: Vibrio_parahaemolyticus_FORC_008__.RAST.CDS.2202

15. fumarate reductase (FRD7), EC 1.3.99.1
   Fumarate + Ubiquinol-8 -> Ubiquinone-8 + Succinate  (cytosol)

16. Fumarase (FUM), EC 4.2.1.2
   Fumarate + H2O <-> L-malate  (cytosol)
   Genes: Vibrio_parahaemolyticus_FORC_008__.RAST.CDS.1130 or Vibrio_parahaemolyticus_FORC_008__.RAST.CDS.160
   Rhea 12463; KEGG R01082; MetaNetX MNXR99705

17. Malate Dehydrogenase (MDH), EC 1.1.1.299, 1.1.1.37
   L-malate + NAD+ <-> H+ + NADH + Oxaloacetate  (cytosol)
   Genes: Vibrio_parahaemolyticus_FORC_008__.RAST.CDS.2693
   Rhea 21435; KEGG R00342; MetaNetX MNXR101439

18. citrate synthase (CS), EC 2.3.3.1, 2.3.3.16, 2.3.3.3
   Acetyl-CoA + H2O + Oxaloacetate -> Citrate + CoA + H+  (cytosol)

19. Citrate Lyase (CITL), EC 4.1.3.6
   Citrate -> Acetate + Oxaloacetate  (cytosol)
   Rhea 10763; KEGG R00362; MetaNetX MNXR96731

20. Oxaloacetate synthase, reversible (OAASr), EC 2.3.3.1, 2.3.3.3, 4.1.3.7
   Citrate + CoA + H+ <-> Acetyl-CoA + H2O + Oxaloacetate  (cytosol)
   Genes: Vibrio_parahaemolyticus_FORC_008__.RAST.CDS.2208
   MetaNetX MNXR1298

21. phosphoenolpyruvate carboxykinase (PPCK), EC 4.1.1.49
   ATP + Oxaloacetate -> ADP + CO2 + Phosphoenolpyruvate  (cytosol)

22. malic enzyme (NAD) (ME1), EC 1.1.1.38
   L-malate + NAD+ -> CO2 + NADH + Pyruvate  (cytosol)
   Genes: Vibrio_parahaemolyticus_FORC_008__.RAST.CDS.1811
   MetaNetX MNXR3470